Pathway: Cysteine and methionine metabolism - Erwinia sp. LJJL01
KEGG pathway erwl00270
Organism: Erwinia sp. LJJL01 (Prokaryotes > Bacteria > Enterobacteria > Erwinia)
Genes are placed on KEGG's reference pathway by orthology. The organism may not use every step.
Only part of this genome's gene assignments is listed here.
Class: Metabolism > Amino acid metabolism

## Cysteine biosynthesis, serine => cysteine (module M00021, complete in this genome)
1. L-Serine <=> O-Acetyl-L-serine. L-Serine + Acetyl-CoA <=> O-Acetyl-L-serine + CoA (R00586, EC 2.3.1.30). Catalysed by serine O-acetyltransferase: cysE (ACLI4M_10145).
2. O-Acetyl-L-serine + Hydrogen sulfide => L-Cysteine. O-Acetyl-L-serine + Hydrogen sulfide <=> L-Cysteine + Acetate (R00897, EC 2.5.1.47). Catalysed by cysteine synthase: cysK (ACLI4M_03000).

## Methionine biosynthesis, aspartate => homoserine => methionine (module M00017, partly present)
1. L-Aspartate => 4-Phospho-L-aspartate. ATP + L-Aspartate <=> ADP + 4-Phospho-L-aspartate (R00480, EC 2.7.2.4). Catalysed by aspartate kinase: lysC (ACLI4M_11210); bifunctional aspartokinase / homoserine dehydrogenase 1: thrA (ACLI4M_13415).
2. 4-Phospho-L-aspartate => L-Aspartate 4-semialdehyde. L-Aspartate 4-semialdehyde + Orthophosphate + NADP+ <=> 4-Phospho-L-aspartate + NADPH + H+ (R02291, EC 1.2.1.11). Catalysed by aspartate-semialdehyde dehydrogenase: asd (ACLI4M_08245).
3. L-Aspartate 4-semialdehyde <=> L-Homoserine. L-Homoserine + NAD+ <=> L-Aspartate 4-semialdehyde + NADH + H+ (R01773, EC 1.1.1.3). Catalysed by bifunctional aspartokinase / homoserine dehydrogenase 1: thrA. Alternatively: L-Homoserine + NADP+ <=> L-Aspartate 4-semialdehyde + NADPH + H+ (R01775, EC 1.1.1.3). Catalysed by bifunctional aspartokinase / homoserine dehydrogenase 1: thrA.
4. L-Homoserine <=> O-Succinyl-L-homoserine. Reaction R01777.
5. O-Succinyl-L-homoserine => L-Cystathionine. O-Succinyl-L-homoserine + L-Cysteine <=> L-Cystathionine + Succinate (R03260, EC 2.5.1.48). Catalysed by cystathionine gamma-synthase: metB (ACLI4M_10345).
6. From the product of step 3: L-Homoserine => O-Phospho-L-homoserine. ATP + L-Homoserine <=> ADP + O-Phospho-L-homoserine (R01771, EC 2.7.1.39). Catalysed by homoserine kinase: thrB (ACLI4M_13420).
7. O-Phospho-L-homoserine => L-Cystathionine. Reaction R13363.
8. L-Cystathionine => L-Homocysteine. L-Cystathionine + H2O <=> L-Homocysteine + Ammonia + Pyruvate (R01286, EC 4.4.1.13). Catalysed by cysteine-S-conjugate beta-lyase: metC (ACLI4M_06135).
9. L-Homocysteine => L-Methionine. Reaction R00946 or R04405.

## Further reactions
- L-Methionine => S-Adenosyl-L-methionine. Orthophosphate + Diphosphate + S-Adenosyl-L-methionine <=> ATP + L-Methionine + H2O (R00177, EC 2.5.1.6). Catalysed by S-adenosylmethionine synthetase: metK (ACLI4M_05490).
- S-Adenosyl-L-methionine => S-Adenosylmethioninamine. S-Adenosyl-L-methionine + H+ <=> S-Adenosylmethioninamine + CO2 (R00178, EC 4.1.1.50). Catalysed by S-adenosylmethionine decarboxylase: speD (ACLI4M_14055).
- 5-Methylthio-D-ribose => S-Methyl-5-thio-D-ribose 1-phosphate. ATP + 5-Methylthio-D-ribose <=> ADP + S-Methyl-5-thio-D-ribose 1-phosphate (R04143, EC 2.7.1.100). Catalysed by 5-methylthioribose kinase: mtnK (ACLI4M_14620).
- S-Methyl-5-thio-D-ribose 1-phosphate <=> S-Methyl-5-thio-D-ribulose 1-phosphate (R04420, EC 5.3.1.23). Catalysed by methylthioribose-1-phosphate isomerase: mtnA (ACLI4M_14615).
- 2,3-Diketo-5-methylthiopentyl-1-phosphate => 1,2-Dihydroxy-5-(methylthio)pent-1-en-3-one. 2,3-Diketo-5-methylthiopentyl-1-phosphate + H2O <=> 1,2-Dihydroxy-5-(methylthio)pent-1-en-3-one + Orthophosphate (R07395, EC 3.1.3.77). Catalysed by enolase-phosphatase E1: mtnC (ACLI4M_14605).
- O-Acetyl-L-homoserine => L-Homocysteine. O-Acetyl-L-homoserine + Thiosulfate + Thioredoxin + H+ <=> L-Homocysteine + Sulfite + Thioredoxin disulfide + Acetate (R02026). Catalysed by cystathionine gamma-synthase: metB.
- O-Acetyl-L-homoserine => L-Cystathionine. O-Acetyl-L-homoserine + L-Cysteine <=> L-Cystathionine + Acetate (R03217, EC 2.5.1.48). Catalysed by cystathionine gamma-synthase: metB.
- O-Succinyl-L-homoserine => 2-Oxobutanoate. O-Succinyl-L-homoserine + H2O <=> 2-Oxobutanoate + Succinate + Ammonia (R00999, EC 2.5.1.48). Catalysed by cystathionine gamma-synthase: metB.
- (S)-2-Aminobutanoate => gamma-L-Glutamyl-L-2-aminobutyrate. ATP + L-Glutamate + (S)-2-Aminobutanoate <=> ADP + Orthophosphate + gamma-L-Glutamyl-L-2-aminobutyrate (R10993, EC 6.3.2.2). Catalysed by glutamate---cysteine ligase: gshA (ACLI4M_04640).
- O-Succinyl-L-homoserine => L-Homocysteine. O-Succinyl-L-homoserine + Hydrogen sulfide <=> L-Homocysteine + Succinate (R01288, EC 2.5.1.48). Catalysed by cystathionine gamma-synthase: metB.
- L-Cysteine <=> Pyruvate. L-Cysteine + H2O <=> Hydrogen sulfide + Pyruvate + Ammonia (R00782, EC 4.4.1.13). Catalysed by cysteine-S-conjugate beta-lyase: metC.
- Mercaptopyruvate => Pyruvate. Mercaptopyruvate + Thioredoxin <=> Hydrogen sulfide + Pyruvate + Thioredoxin disulfide (R03105, EC 2.8.1.2). Catalysed by thiosulfate/3-mercaptopyruvate sulfurtransferase: sseA (ACLI4M_03530).
- L-Cystine => Thiocysteine. L-Cystine + H2O <=> Pyruvate + Ammonia + Thiocysteine (R02408, EC 4.4.1.13). Catalysed by cysteine-S-conjugate beta-lyase: metC.
- O-Phospho-L-serine <=> 3-Phosphonooxypyruvate. O-Phospho-L-serine + 2-Oxoglutarate <=> 3-Phosphonooxypyruvate + L-Glutamate (R04173, EC 2.6.1.52). Catalysed by phosphoserine aminotransferase: serC (ACLI4M_17260).
- O-Phospho-L-serine => L-Cysteine. O-Phospho-L-serine + Hydrogen sulfide <=> L-Cysteine + Orthophosphate (R07274, EC 2.5.1.47). Catalysed by cysteine synthase: cysK.
- O-Acetyl-L-serine => S-Sulfo-L-cysteine. O-Acetyl-L-serine + Thiosulfate <=> S-Sulfo-L-cysteine + Acetate (R03132, EC 2.5.1.144). Catalysed by S-sulfo-L-cysteine synthase (O-acetyl-L-serine-dependent): cysM (ACLI4M_03040).

## Modules complete in this genome
- Cysteine biosynthesis, serine => cysteine (M00021)
